Sulfur metabolism - Bacteroides fragilis 638R
KEGG pathway bfg00920
Organism: Bacteroides fragilis 638R (Prokaryotes > Bacteria > Bacteroidota > Bacteroides)
Projected from a reference pathway through KEGG orthologs, so not all of it need apply to this organism.
Class: Metabolism > Energy metabolism

Cysteine biosynthesis, serine => cysteine (module M00021, complete in this genome)
(1) L-Serine => O-Acetyl-L-serine. L-Serine + Acetyl-CoA <=> O-Acetyl-L-serine + CoA (R00586, EC 2.3.1.30). Catalysed by serine O-acetyltransferase: BF638R_0086, BF638R_2810.
(2) O-Acetyl-L-serine + Hydrogen sulfide => L-Cysteine. O-Acetyl-L-serine + Hydrogen sulfide <=> L-Cysteine + Acetate (R00897, EC 2.5.1.47). Catalysed by cysteine synthase: BF638R_3285, cysK (BF638R_4523).

Further reactions
* Sulfate <=> Adenylyl sulfate. ATP + Sulfate <=> Diphosphate + Adenylyl sulfate (R00529, EC 2.7.7.4). Catalysed by sulfate adenylyltransferase subunit 1: cysN (BF638R_1680); sulfate adenylyltransferase subunit 2: cysD (BF638R_1679).
* Adenylyl sulfate => 3'-Phosphoadenylyl sulfate. ATP + Adenylyl sulfate <=> ADP + 3'-Phosphoadenylyl sulfate (R00509, EC 2.7.1.25). Catalysed by adenylylsulfate kinase: cysC (BF638R_1678).
* Thiosulfate => Tetrathionate. 2 Thiosulfate + Decylubiquinone <=> Tetrathionate + Decylubiquinol (R07177, EC 1.8.5.2). Catalysed by thiosulfate dehydrogenase (quinone): BF638R_2700.
* 3'-Phosphoadenylyl sulfate => Adenylyl sulfate. 3'-Phosphoadenylyl sulfate + H2O <=> Adenylyl sulfate + Orthophosphate (R00508, EC 3.1.3.7). Catalysed by 3'(2'), 5'-bisphosphate nucleotidase: BF638R_1676; bifunctional oligoribonuclease and PAP phosphatase NrnA: BF638R_3741.
* L-Homoserine => O-Succinyl-L-homoserine. Succinyl-CoA + L-Homoserine <=> CoA + O-Succinyl-L-homoserine (R01777, EC 2.3.1.46). Catalysed by homoserine O-succinyltransferase/O-acetyltransferase: metA (BF638R_0596).

Modules complete in this genome
* Cysteine biosynthesis, serine => cysteine (M00021)
